Teichoic acid biosynthesis - Bacillus sp. WR11
KEGG pathway bawr00552
Organism: Bacillus sp. WR11 (Prokaryotes > Bacteria > Bacilli > Bacillus)
Projected from a reference pathway through KEGG orthologs, so not all of it need apply to this organism.
Only part of this genome's gene assignments is listed here.
Class: Metabolism > Glycan biosynthesis and metabolism

Reactions
D-Alanine + (DAG)1 (Glc)2 (GlcNAc)1 (Gro)2 (*)1 (P)2 => (Ala)1 (DAG)1 (Glc)2 (GlcNAc)1 (Gro)2 (*)1 (P)2. ATP + D-Alanine + G13185 <=> AMP + Diphosphate + G13186 (R12812, EC 6.1.1.13). Catalysed by D-alanine--poly(phosphoribitol) ligase subunit 1: dltA (D9C22_20700); D-alanine transfer protein: dltD (D9C22_20715).
D-Alanine + (DAG)1 (Gal)2 (Glc)1 (Gro)2 (*)1 (P)2 => (Ala)1 (DAG)1 (Gal)2 (Glc)1 (Gro)2 (*)1 (P)2. ATP + D-Alanine + G13192 <=> AMP + Diphosphate + G13193 (R12904, EC 6.1.1.13). Catalysed by D-alanine--poly(phosphoribitol) ligase subunit 1: dltA; D-alanine transfer protein: dltD.
D-Alanine + alpha-Glycosylated WTA => (Ala)1 (Glc)1 (GlcNAc)1 (Gro)2 (ManNAc)1 (*)1 (P)2 (PP-Und)1. ATP + D-Alanine + alpha-Glycosylated WTA <=> AMP + Diphosphate + G13180 (R12863, EC 6.1.1.13). Catalysed by D-alanine--poly(phosphoribitol) ligase subunit 1: dltA; D-alanine transfer protein: dltD.
CDP-ribitol + 4-O-[(2R)-1-Glycerophospho]-N-acetyl-beta-D-mannosaminyl-(1->4)-N-acetyl-alpha-D-glucosaminyl-diphospho-ditrans,octacis-undecaprenol => Und-PP-GlcNAc-ManNAc-GroP-RboP. CDP-ribitol + 4-O-[(2R)-1-Glycerophospho]-N-acetyl-beta-D-mannosaminyl-(1->4)-N-acetyl-alpha-D-glucosaminyl-diphospho-ditrans,octacis-undecaprenol <=> CMP + Und-PP-GlcNAc-ManNAc-GroP-RboP (R12864, EC 2.7.8.46). Catalysed by teichoic acid ribitol-phosphate primase: D9C22_19200.
D-Alanine + beta-Glycosylated WTA => (Ala)1 (Glc)1 (GlcNAc)1 (Gro)1 (ManNAc)1 (Rib-ol)2 (*)1 (P)3 (PP-Und)1. ATP + D-Alanine + beta-Glycosylated WTA <=> AMP + Diphosphate + G13171 (R12867, EC 6.1.1.13). Catalysed by D-alanine--poly(phosphoribitol) ligase subunit 1: dltA; D-alanine transfer protein: dltD.
D-Alanine + alpha-O-GlcNAcylated WTA => (Ala)1 (GlcNAc)2 (Gro)2 (ManNAc)1 (Rib-ol)1 (*)1 (P)3 (PP-Und)1. ATP + D-Alanine + alpha-O-GlcNAcylated WTA <=> AMP + Diphosphate + G13175 (R12871, EC 6.1.1.13). Catalysed by D-alanine--poly(phosphoribitol) ligase subunit 1: dltA; D-alanine transfer protein: dltD.
D-Alanine + beta-O-GlcNAcylated WTA => (Ala)1 (GlcNAc)2 (Gro)2 (ManNAc)1 (Rib-ol)1 (*)1 (P)3 (PP-Und)1. ATP + D-Alanine + beta-O-GlcNAcylated WTA <=> AMP + Diphosphate + G13177 (R12873, EC 6.1.1.13). Catalysed by D-alanine--poly(phosphoribitol) ligase subunit 1: dltA; D-alanine transfer protein: dltD.
D-Alanine + (GlcNAc)2 (Gro)2 (ManNAc)1 (Rib-ol)1 (*)1 (P)3 (PP-Und)1 => (Ala)1 (GlcNAc)2 (Gro)2 (ManNAc)1 (Rib-ol)1 (*)1 (P)3 (PP-Und)1. ATP + D-Alanine + G13178 <=> AMP + Diphosphate + G13179 (R12875, EC 6.1.1.13). Catalysed by D-alanine--poly(phosphoribitol) ligase subunit 1: dltA; D-alanine transfer protein: dltD.
